Exchange and demand reactions in Nocardia donostiensis
Subsystem of 1538463.5 (emmamglass/ProbioticsAndWomensHealth), a genome-scale metabolic model of Nocardia donostiensis. It holds 46 reactions.

Boundary reactions, extracellular, both ways: Na+; L-Tryptophan; Oxaloacetate; Mg; Tetrathionate; Thyminose; Fe2+; L-Leucine; PAN; Phosphate; Mn2+; Citrulline; Pyridoxol; BIOT; L-Methionine; Ca2+; L-Tyrosine; Co2+; K+; Citrate; Thiamin; Cl-; Riboflavin; L-Phenylalanine; L-Valine; Glucose-1-phosphate; H+; H2O; methymenaquinol 7; Sulfite; L-Alanine; L-Arginine; L-Asparagine; L-Aspartate; L-Cysteine; L-Glutamine; L-Glutamate; Glycine; L-Histidine; L-Isoleucine; L-Lysine; L-Proline; L-Serine; L-Threonine; D-Glucose.
Boundary reactions, cytosol, leaves the system: Biomass.